Cell Wall/Membrane/Envelope Metabolism in an organism or community that the file does not name
Subsystem of SRR9274619.asm1 (Gibbons-Lab/2021_microbiome_course_data), a genome-scale metabolic model of an organism or community that the file does not name. It holds 3 reactions and 2 genes.
The model file names no subsystems; reactions are grouped by the subsystem or pathway that their identifiers have in BiGG, VMH, KEGG or MetaCyc, so a group may be only a fragment of its pathway.

reaction | equation | compartment | EC | gene rule | PMID
UAGDP_1: UDP-N-acetylglucosamine diphosphorylase | N-Acetyl-D-glucosamine 1-phosphate + UTP + H+ => Diphosphate + UDP-N-acetyl-D-glucosamine | cytosol | - | k141_6_3 | -
UAGCVT_1: UDP-N-acetylglucosamine 1-carboxyvinyltransferase | Phosphoenolpyruvate + UDP-N-acetyl-D-glucosamine => Phosphate + UDP-N-acetyl-3-O-(1-carboxyvinyl)-D-glucosamine | cytosol | - | k141_19_205 | -
UAGPT2_1: UDP-N-acetylglucosamine-N-acetylmuramyl-(pentapeptide)pyrophosphoryl-undecaprenol N-acetylglucosamine transferase | Undecaprenyl-diphospho-N-acetylmuramoyl-L-alanyl-gamma-D-glutamyl-L-lysyl-D-alanyl-D-alanine + UDP-N-acetyl-D-glucosamine <=> Undecaprenyl-diphospho-N-acetylmuramoyl-(N-acetylglucosamine)-L-alanyl-gamma-D-glutamyl-L-lysyl-D-alanyl-D-alanine + UDP + H+ | cytosol | - | - | -